Porphyrin and chlorophyll metabolism in Streptococcus danieliae
Subsystem of Streptococcus_danieliae_DSM22233.comb (thh32/MiMiC2), a genome-scale metabolic model of Streptococcus danieliae. It holds 12 reactions.
The model file names no subsystems; reactions are grouped by the subsystem or pathway that their identifiers have in BiGG, VMH, KEGG or MetaCyc, so a group may be only a fragment of its pathway.

1. 5-aminolevulinate hydro-lyase (adding 5-aminolevulinate and cyclizing; porphobilinogen-forming) (rxn00029_c0), EC 4.2.1.24
   2 5-Aminolevulinate => H+ + 2 H2O + Porphobilinogen  (cytosol)

2. porphobilinogen:(4-[2-carboxyethyl]-3-[carboxymethyl]pyrrol-2-yl)methyltransferase (hydrolysing) (rxn00060_c0), EC 2.5.1.61, 4.3.1.8
   H2O + 4 Porphobilinogen => 4 NH3 + Hydroxymethylbilane  (cytosol)

3. Hydroxymethylbilane hydro-lyase(cyclizing) (rxn02264_c0), EC 4.2.1.75
   Hydroxymethylbilane <=> H2O + UroporphyrinogenIII  (cytosol)

4. S-Adenosyl-L-methionine:uroporphyrin-III C-methyltransferase (rxn02287_c0), EC 2.1.1.107
   2 S-Adenosyl-L-methionine + UroporphyrinogenIII <=> H+ + 2 S-Adenosyl-homocysteine + Precorrin 2  (cytosol)

5. S-Adenosyl-L-methionine:uroporphyrin-III C-methyltransferase (rxn02056_c0), EC 4.99.1.4
   Fe2+ + Sirohydrochlorin => 2 H+ + Siroheme  (cytosol)

6. Nicotinate-nucleotide:dimethylbenzimidazole phospho-D-ribosyltransferase (rxn02897_c0), EC 2.4.2.21
   Dimethylbenzimidazole + Nicotinate ribonucleotide <=> H+ + Niacin + alpha-Ribazole 5'-phosphate  (cytosol)

7. alpha-ribazole 5-phosphate phosphatase (rxn03150_c0), EC 3.1.3.73
   H2O + alpha-Ribazole 5'-phosphate => Phosphate + alpha-Ribazole  (cytosol)

8. Adenosylcobalamin 5'-phosphate synthase (rxn03538_c0), EC 2.7.8.26
   alpha-Ribazole + Adenosylcobinamide-GDP <=> H+ + GMP + Calomide  (cytosol)

9. ATP:cob(I)alamin Co-beta-adenosyltransferase (rxn08194_c0), EC 2.5.1.17
   ATP + Cbl <=> Calomide + Triphosphate  (cytosol)

10. ATP:cobinamide Cobeta-adenosyltransferase (rxn05029_c0), EC 2.5.1.17
   ATP + Cobinamide <=> Adenosyl cobinamide + Triphosphate  (cytosol)

11. rxn04413 (rxn04413_c0), EC 2.7.1.156
   GTP + Adenosyl cobinamide => H+ + GDP + Adenosyl cobinamide phosphate  (cytosol)

12. Adenosyl cobinamide phosphate guanyltransferase (rxn03537_c0), EC 2.7.7.62
   GTP + Adenosyl cobinamide phosphate <=> PPi + Adenosylcobinamide-GDP  (cytosol)